One subsystem of Gut microbiome atlas model msp_0101, a genome-scale metabolic model of Bacteroides sp. CAG:875 & sp. 2789STDY5834845 (metagenomic species pangenome msp_0101): 15 reactions.
The model file names no subsystems; reactions are grouped by the subsystem or pathway that their identifiers have in BiGG, VMH, KEGG or MetaCyc, so a group may be only a fragment of its pathway.

1. sn-Glycerol-3-phosphate:NAD+ 2-oxidoreductase, EC 1.1.1.8, 1.1.1.94, 1.1.1.261
   NADH + H+ + Glycerone-phosphate => NAD + Glycerol-3-phosphate  (cytosol)

2. CDPdiacylglycerol:sn-glycerol-3-phosphate 3-phosphatidyltransferase, EC 2.7.8.5
   Glycerol-3-phosphate + CDP-diacylglycerol => CMP + Phosphatidylglycerophosphate  (cytosol)

3. Phosphatidylglycerophosphate phosphohydrolase, EC 3.1.3.27
   H2O + Phosphatidylglycerophosphate => Phosphate + H+ + Phosphatidylglycerol  (cytosol)

4. Phosphatidylglycerol cholinephosphohydrolase, EC 3.1.4.3
   H2O + Phosphatidylglycerol => Glycerol-3-phosphate + 1,2-Diacyl-sn-glycerol  (cytosol)

5. cardiolipin synthase, EC 2.7.8.-
   2 Phosphatidylglycerol <=> Glycerol + Cardiolipin  (cytosol)

6. sn-Glycero-3-phosphocholine glycerophosphohydrolase, EC 3.1.4.2, 3.1.4.46
   H2O + Glycerophosphocholine => Glycerol-3-phosphate + Choline  (cytosol)

7. sn-Glycero-3-phosphoethanolamine glycerophosphohydrolase, EC 3.1.4.2, 3.1.4.46
   H2O + Glycerophosphoethanolamine => Glycerol-3-phosphate + Aminoethanol  (cytosol)

8. Ethanolamine ammonia-lyase, EC 4.3.1.7
   Aminoethanol => NH3 + Acetaldehyde  (cytosol)

9. Phosphatidylcholine cholinephosphohydrolase, EC 3.1.4.3
   H2O + Lecithin => Phosphocholine + 1,2-Diacyl-sn-glycerol  (cytosol)

10. S-Adenosyl-L-methionine:phosphodimethylethanolamine, EC 2.1.1.103
   S-Adenosyl-homocysteine + H+ + Phosphocholine => S-Adenosyl-L-methionine + Phosphodimethylethanolamine  (cytosol)

11. S-Adenosyl-L-methionine:ethanolamine-phosphate N-methyltransferase, EC 2.1.1.103
   S-Adenosyl-L-methionine + Phosphoethanolamine => S-Adenosyl-homocysteine + H+ + N-Methylethanolamine phosphate  (cytosol)

12. S-Adenosyl-L-methionine:methylethanolamine phosphate, EC 2.1.1.103
   S-Adenosyl-L-methionine + N-Methylethanolamine phosphate => S-Adenosyl-homocysteine + H+ + Phosphodimethylethanolamine  (cytosol)

13. CTP:phosphatidate cytidyltransferase, EC 2.7.7.41
   CTP + 1,2-diacyl-sn-glycerol 3-phosphate <=> PPi + CDP-diacylglycerol  (cytosol)

14. Phsophatidyl-L-serine carboxy-lyase, EC 4.1.1.65
   H+ + ps_BS => CO2 + Phosphatidylethanolamine  (cytosol)

15. Phosphatidylethanolamine cholinephosphohydrolase, EC 3.1.4.3
   H2O + H+ + Phosphatidylethanolamine => Phosphoethanolamine + 1,2-Diacyl-sn-glycerol  (cytosol)

Subsystem: Glycerophospholipid metabolism